Cardiolipin Biosynthesis CL(20:4(5Z,8Z,11Z,14Z)/18:2(9Z,12Z)/18:0/20:2(11Z,14Z)) (SMP0324889)

Organism: Mus musculus
Category: Metabolite Pathway / Metabolic

Reactions among these elements:
1. Dihydroxyacetone phosphate + NADH => Glycerol 3-phosphate + NAD; catalyst: Glycerol-3-phosphate dehydrogenase [NAD(+)], cytoplasmic (Gpd1)
2. Arachidonyl-CoA + Glycerol 3-phosphate => Coenzyme A + LysoPA(20:4(5Z,8Z,11Z,14Z)/0:0); catalyst: Glycerol-3-phosphate acyltransferase (Gpam)
3. LysoPA(20:4(5Z,8Z,11Z,14Z)/0:0) + Linoleoyl-CoA => PA(20:4(5Z,8Z,11Z,14Z)/18:2(9Z,12Z)) + Coenzyme A; catalyst: 1-Acyl-sn-glycerol-3-phosphate acyltransferase epsilon (Agpat5)
4. Cytidine triphosphate + PA(20:4(5Z,8Z,11Z,14Z)/18:2(9Z,12Z)) => Pyrophosphate + CDP-DG(20:4(5Z,8Z,11Z,14Z)/18:2(9Z,12Z)); catalyst: Phosphatidate cytidylyltransferase 2 (Cds2)
5. CDP-DG(20:4(5Z,8Z,11Z,14Z)/18:2(9Z,12Z)) + Glycerol 3-phosphate => PGP(20:4(5Z,8Z,11Z,14Z)/18:2(9Z,12Z)) + Cytidine monophosphate; catalyst: CDP-diacylglycerol--glycerol-3-phosphate 3-phosphatidyltransferase, mitochondrial (Pgs1)

Proteins:
Glycerol-3-phosphate dehydrogenase [NAD(+)], cytoplasmic (Gpd1, P13707); Glycerol-3-phosphate dehydrogenase [NAD(+)], cytoplasmic (Gpd1, Q5DTS5); 1-Acyl-sn-glycerol-3-phosphate acyltransferase epsilon (Agpat5, Q9D1E8); 1-acyl-sn-glycerol-3-phosphate acyltransferase epsilon (Agpat5, Q8CGN6); Phosphatidate cytidylyltransferase 2 (Cds2, Q99L43); Phosphatidate cytidylyltransferase 2 (Cds2, Q6NSU1); CDP-diacylglycerol--glycerol-3-phosphate 3-phosphatidyltransferase, mitochondrial (Pgs1, Q8BHF7); CDP-diacylglycerol--glycerol-3-phosphate 3-phosphatidyltransferase, mitochondrial (Pgs1, Q8R4R7); Phosphatidylglycerophosphatase and protein-tyrosine phosphatase 1 (Ptpmt1, Q66GT5); Phosphatidylglycerophosphatase and protein-tyrosine phosphatase 1 (Ptpmt1, Q9D622); Glycerol-3-phosphate acyltransferase; Cardiolipin synthase

Genes in the diagram:
Gpam, Crls1

Metabolites:
Arachidonyl-CoA; CDP-DG(20:4(5Z,8Z,11Z,14Z)/18:2(9Z,12Z)); Coenzyme A; Cytidine monophosphate; Cytidine triphosphate; Dihydroxyacetone phosphate; Glycerol 3-phosphate; Hydrogen Ion; Linoleoyl-CoA; LysoPA(20:4(5Z,8Z,11Z,14Z)/0:0); NAD; NADH; PA(20:4(5Z,8Z,11Z,14Z)/18:2(9Z,12Z)); PG(16:0/16:0); PGP(20:4(5Z,8Z,11Z,14Z)/18:2(9Z,12Z)); Phosphate; Pyrophosphate; Water

Summary:
Cardiolipin (CL) is an important component of the inner mitochondrial membrane where it constitutes about 20% of the total lipid composition. It is essential for the optimal function of numerous enzymes that are involved in mitochondrial energy metabolism (Wikipedia). Cardiolipin biosynthesis occurs mainly in the mitochondria, but there also exists an alternative synthesis route for CDP-diacylglycerol that takes place in the endoplasmic reticulum. This second route may supplement this pathway. All membrane-localized enzymes are coloured dark green in the image. First, dihydroxyacetone phosphate (or glycerone phosphate) from glycolysis is used by the cytosolic enzyme glycerol-3-phosphate dehydrogenase [NAD(+)] to synthesize sn-glycerol 3-phosphate. Second, the mitochondrial outer membrane enzyme glycerol-3-phosphate acyltransferase esterifies an acyl-group to the sn-1 position of sn-glycerol 3-phosphate to form 1-acyl-sn-glycerol 3-phosphate (lysophosphatidic acid or LPA). Third, the enzyme 1-acyl-sn-glycerol-3-phosphate acyltransferase converts LPA into phosphatidic acid (PA or 1,2-diacyl-sn-glycerol 3-phosphate) by esterifying an acyl-group to the sn-2 position of the glycerol backbone. PA is then transferred to the inner mitochondrial membrane to continue cardiolipin synthesis. Fourth, magnesium-dependent phosphatidate cytidylyltransferase catalyzes the conversion of PA into CDP-diacylglycerol. Fifth, CDP-diacylglycerol--glycerol-3-phosphate 3-phosphatidyltransferase synthesizes phosphatidylglycerophosphate (PGP). Sixth, phosphatidylglycerophosphatase and protein-tyrosine phosphatase dephosphorylates PGP to form phosphatidylglycerol (PG). Last, cardiolipin synthase catalyzes the synthesis of cardiolipin by transferring a phosphatidyl group from a second CDP-diacylglycerol to PG. It requires a divalent metal cation cofactor.

References:
PMID 3027100, PMID 3755721, PMID 3015943, PMID 1721057, PMID 16682971, PMID 16141072